# Cardiolipin Biosynthesis CL(15:0/a-15:0/a-17:0/a-21:0) (SMP0222482)

Organism: Homo sapiens
Category: Metabolite Pathway / Metabolic

## Reactions among these elements
1. Dihydroxyacetone phosphate + NADH => Glycerol 3-phosphate + NAD; catalysed by Glycerol-3-phosphate dehydrogenase [NAD(+)], cytoplasmic (GPD1)
2. CDP-DG(15:0/15:0) + Glycerol 3-phosphate => PGP(15:0/15:0) + Cytidine monophosphate; catalysed by CDP-diacylglycerol--glycerol-3-phosphate 3-phosphatidyltransferase, mitochondrial

## Proteins
Glycerol-3-phosphate dehydrogenase [NAD(+)], cytoplasmic (GPD1, P21695); 1-Acyl-sn-glycerol-3-phosphate acyltransferase epsilon (AGPAT5, Q9NUQ2); Phosphatidate cytidylyltransferase 2 (CDS2, O95674); CDP-diacylglycerol--glycerol-3-phosphate 3-phosphatidyltransferase, mitochondrial (PGS1, Q32NB8); Phosphatidylglycerophosphatase and protein-tyrosine phosphatase 1 (PTPMT1, Q8WUK0); Cardiolipin synthase (CRLS1, Q9UJA2); Glycerol-3-phosphate acyltransferase

## Genes in the diagram
GPAM

## Metabolites
CDP-DG(15:0/15:0); Coenzyme A; Cytidine monophosphate; Cytidine triphosphate; Dihydroxyacetone phosphate; Glycerol 3-phosphate; Hydrogen Ion; LysoPA(15:0/0:0); NAD; NADH; Oleoyl-CoA; PA(15:0/15:0); PG(16:0/16:0); PGP(15:0/15:0); Phosphate; Pyrophosphate; Tetradecanoyl-CoA ; Water

## Description
Cardiolipin (CL) is an important component of the inner mitochondrial membrane where it constitutes about 20% of the total lipid composition. It is essential for the optimal function of numerous enzymes that are involved in mitochondrial energy metabolism (Wikipedia). Cardiolipin biosynthesis occurs mainly in the mitochondria, but there also exists an alternative synthesis route for CDP-diacylglycerol that takes place in the endoplasmic reticulum. This second route may supplement this pathway. All membrane-localized enzymes are coloured dark green in the image. First, dihydroxyacetone phosphate (or glycerone phosphate) from glycolysis is used by the cytosolic enzyme glycerol-3-phosphate dehydrogenase [NAD(+)] to synthesize sn-glycerol 3-phosphate. Second, the mitochondrial outer membrane enzyme glycerol-3-phosphate acyltransferase esterifies an acyl-group to the sn-1 position of sn-glycerol 3-phosphate to form 1-acyl-sn-glycerol 3-phosphate (lysophosphatidic acid or LPA). Third, the enzyme 1-acyl-sn-glycerol-3-phosphate acyltransferase converts LPA into phosphatidic acid (PA or 1,2-diacyl-sn-glycerol 3-phosphate) by esterifying an acyl-group to the sn-2 position of the glycerol backbone. PA is then transferred to the inner mitochondrial membrane to continue cardiolipin synthesis. Fourth, magnesium-dependent phosphatidate cytidylyltransferase catalyzes the conversion of PA into CDP-diacylglycerol. Fifth, CDP-diacylglycerol--glycerol-3-phosphate 3-phosphatidyltransferase synthesizes phosphatidylglycerophosphate (PGP). Sixth, phosphatidylglycerophosphatase and protein-tyrosine phosphatase dephosphorylates PGP to form phosphatidylglycerol (PG). Last, cardiolipin synthase catalyzes the synthesis of cardiolipin by transferring a phosphatidyl group from a second CDP-diacylglycerol to PG. It requires a divalent metal cation cofactor.

## References
PMID 16678169, PMID 21173190, PMID 22409430, PMID 16460752, PMID 24549054, PMID 7772607, PMID 14702039, PMID 17974005